A KEGG organism pathway
Organism: Acidaminococcus fermentans (Prokaryotes > Bacteria > other Bacillota > Acidaminococcus)
Projected from a reference pathway through KEGG orthologs, so not all of it need apply to this organism.

## Reactions
Hydrogen sulfide => L-Cysteine. O-Acetyl-L-serine + Hydrogen sulfide <=> L-Cysteine + Acetate (R00897, EC 2.5.1.47). Catalysed by cysteine synthase: Acfer_1797.

The pathway described above: Sulfur cycle - Acidaminococcus fermentans
KEGG pathway afn01320
Class: Pathway map

## Modules complete in this genome
Cysteine biosynthesis, serine => cysteine (M00021)
